# Citrate cycle (TCA cycle) - Bacillus subtilis subsp. subtilis OH 131.1
KEGG pathway bsus00020
Organism: Bacillus subtilis subsp. subtilis OH 131.1 (Prokaryotes > Bacteria > Bacilli > Bacillus)
Derived from the reference map by orthology, which does not show that the pathway is active here.
Class: Metabolism > Carbohydrate metabolism

The citrate cycle (TCA cycle, Krebs cycle) is an important aerobic pathway for the final steps of the oxidation of carbohydrates and fatty acids. The cycle starts with acetyl-CoA, the activated form of acetate, derived from glycolysis and pyruvate oxidation for carbohydrates and from beta oxidation of fatty acids. The two-carbon acetyl group in acetyl-CoA is transferred to the four-carbon compound of oxaloacetate to form the six-carbon compound of citrate. In a series of reactions two carbons in citrate are oxidized to CO2 and the reaction pathway supplies NADH for use in the oxidative phosphorylation and other metabolic processes. The pathway also supplies important precursor metabolites including 2-oxoglutarate. At the end of the cycle the remaining four-carbon part is transformed back to oxaloacetate. According to the genome sequence data, many organisms seem to lack genes for the full cycle, but contain genes for specific segments.

Citrate cycle (TCA cycle, Krebs cycle) (module M00009, complete in this genome):
1. Acetyl-CoA + Oxaloacetate <=> Citrate. Citrate + CoA <=> Acetyl-CoA + H2O + Oxaloacetate (R00351, EC 2.3.3.1, 2.3.3.5). Catalysed by citrate synthase: Q433_05355, Q433_13195, Q433_15785.
2. Citrate <=> Isocitrate. Citrate <=> cis-Aconitate + H2O (R01325, EC 4.2.1.3). Catalysed by aconitate hydratase: Q433_10630. Then: Isocitrate <=> cis-Aconitate + H2O (R01900, EC 4.2.1.3). Catalysed by aconitate hydratase: Q433_10630. Alternatively: Citrate <=> Isocitrate (R01324, EC 4.2.1.3). Catalysed by aconitate hydratase: Q433_10630.
3. Isocitrate => 2-Oxoglutarate. Isocitrate + NADP+ <=> Oxalosuccinate + NADPH + H+ (R01899, EC 1.1.1.42). Catalysed by isocitrate dehydrogenase: Q433_15780. Then: Oxalosuccinate <=> 2-Oxoglutarate + CO2 (R00268, EC 1.1.1.42). Catalysed by isocitrate dehydrogenase: Q433_15780. Alternatively: Isocitrate + NADP+ <=> 2-Oxoglutarate + CO2 + NADPH + H+ (R00267, EC 1.1.1.42). Catalysed by isocitrate dehydrogenase: Q433_15780.
4. 2-Oxoglutarate + Enzyme N6-(lipoyl)lysine => [Dihydrolipoyllysine-residue succinyltransferase] S-succinyldihydrolipoyllysine. 2-Oxoglutarate + Thiamin diphosphate <=> 3-Carboxy-1-hydroxypropyl-ThPP + CO2 (R00621, EC 1.2.4.2). Catalysed by 2-oxoglutarate dehydrogenase E1 component: Q433_11530. Then: 3-Carboxy-1-hydroxypropyl-ThPP + Enzyme N6-(lipoyl)lysine <=> [Dihydrolipoyllysine-residue succinyltransferase] S-succinyldihydrolipoyllysine + Thiamin diphosphate (R03316, EC 1.2.4.2). Catalysed by 2-oxoglutarate dehydrogenase E1 component: Q433_11530. Alternatively: 2-Oxoglutarate + Enzyme N6-(lipoyl)lysine <=> [Dihydrolipoyllysine-residue succinyltransferase] S-succinyldihydrolipoyllysine + CO2 (R01700, EC 1.2.4.2). Catalysed by 2-oxoglutarate dehydrogenase E1 component: Q433_11530.
5. [Dihydrolipoyllysine-residue succinyltransferase] S-succinyldihydrolipoyllysine <=> Succinyl-CoA + Enzyme N6-(dihydrolipoyl)lysine. Succinyl-CoA + Enzyme N6-(dihydrolipoyl)lysine <=> CoA + [Dihydrolipoyllysine-residue succinyltransferase] S-succinyldihydrolipoyllysine (R02570, EC 2.3.1.61). Catalysed by 2-oxoglutarate dehydrogenase E2 component (dihydrolipoamide succinyltransferase): Q433_11525.
6. Enzyme N6-(dihydrolipoyl)lysine <=> Enzyme N6-(lipoyl)lysine. Enzyme N6-(dihydrolipoyl)lysine + NAD+ <=> Enzyme N6-(lipoyl)lysine + NADH + H+ (R07618, EC 1.8.1.4). Catalysed by dihydrolipoyl dehydrogenase: acoL (Q433_04560), Q433_08365, Q433_13155.
7. Succinyl-CoA <=> Succinate. ATP + Succinate + CoA <=> ADP + Orthophosphate + Succinyl-CoA (R00405, EC 6.2.1.5). Catalysed by succinyl-CoA synthetase alpha subunit: Q433_09205; succinyl-CoA synthetase beta subunit: sucC (Q433_09200).
8. Succinate <=> Fumarate. Quinone + Succinate <=> Hydroquinone + Fumarate (R02164, EC 1.3.5.1). Catalysed by succinate dehydrogenase flavoprotein subunit: sdhA (Q433_15375); succinate dehydrogenase iron-sulfur subunit: sdhB (Q433_15370); succinate dehydrogenase cytochrome b subunit: Q433_15380.
9. Fumarate <=> (S)-Malate. (S)-Malate <=> Fumarate + H2O (R01082, EC 4.2.1.2). Catalysed by fumarate hydratase, class II: Q433_18095.
10. (S)-Malate <=> Oxaloacetate. (S)-Malate + NAD+ <=> Oxaloacetate + NADH + H+ (R00342, EC 1.1.1.37). Catalysed by malate dehydrogenase: Q433_15775.

Pyruvate oxidation, pyruvate => acetyl-CoA (module M00307, complete in this genome):
1. Pyruvate + Thiamin diphosphate => 2-(alpha-Hydroxyethyl)thiamine diphosphate. Pyruvate + Thiamin diphosphate <=> 2-(alpha-Hydroxyethyl)thiamine diphosphate + CO2 (R00014, EC 1.2.4.1). Catalysed by pyruvate dehydrogenase E1 component subunit alpha: Q433_08350; pyruvate dehydrogenase E1 component subunit beta: Q433_08355.
2. 2-(alpha-Hydroxyethyl)thiamine diphosphate + Enzyme N6-(lipoyl)lysine <=> [Dihydrolipoyllysine-residue acetyltransferase] S-acetyldihydrolipoyllysine + Thiamin diphosphate (R03270, EC 1.2.4.1). Catalysed by pyruvate dehydrogenase E1 component subunit alpha: Q433_08350; pyruvate dehydrogenase E1 component subunit beta: Q433_08355.
3. [Dihydrolipoyllysine-residue acetyltransferase] S-acetyldihydrolipoyllysine <=> Acetyl-CoA + Enzyme N6-(dihydrolipoyl)lysine. Acetyl-CoA + Enzyme N6-(dihydrolipoyl)lysine <=> CoA + [Dihydrolipoyllysine-residue acetyltransferase] S-acetyldihydrolipoyllysine (R02569, EC 2.3.1.12). Catalysed by pyruvate dehydrogenase E2 component (dihydrolipoyllysine-residue acetyltransferase): Q433_04555, Q433_08360.
* Alternative to steps 1-3: Pyruvate => Acetyl-CoA. Pyruvate + CoA + NAD+ <=> Acetyl-CoA + CO2 + NADH + H+ (R00209, EC 1.2.1.104). Catalysed by pyruvate dehydrogenase E1 component subunit alpha: Q433_08350; pyruvate dehydrogenase E1 component subunit beta: Q433_08355; dihydrolipoyl dehydrogenase: acoL, Q433_08365, Q433_13155; pyruvate dehydrogenase E2 component (dihydrolipoyllysine-residue acetyltransferase): Q433_04555, Q433_08360.
4. Enzyme N6-(dihydrolipoyl)lysine <=> Enzyme N6-(lipoyl)lysine. Reaction R07618 (acoL, Q433_08365, Q433_13155), as in step 6 of module M00009.

Further reactions:
* Oxaloacetate => Phosphoenolpyruvate. ATP + Oxaloacetate <=> ADP + Phosphoenolpyruvate + CO2 (R00341, EC 4.1.1.49). Catalysed by phosphoenolpyruvate carboxykinase (ATP): Q433_16580.
* Pyruvate => Oxaloacetate. ATP + Pyruvate + HCO3- <=> ADP + Orthophosphate + Oxaloacetate (R00344, EC 6.4.1.1). Catalysed by pyruvate carboxylase: Q433_08505.

Compounds on the reference map, across all species:
Pyruvate; Acetyl-CoA; 2-Oxoglutarate; Oxaloacetate; Succinate; Thiamin diphosphate; Phosphoenolpyruvate; Succinyl-CoA; Fumarate; (S)-Malate; Citrate; Isocitrate; cis-Aconitate; 2-(alpha-Hydroxyethyl)thiamine diphosphate; Oxalosuccinate; 3-Carboxy-1-hydroxypropyl-ThPP; Enzyme N6-(lipoyl)lysine; Enzyme N6-(dihydrolipoyl)lysine; [Dihydrolipoyllysine-residue succinyltransferase] S-succinyldihydrolipoyllysine; [Dihydrolipoyllysine-residue acetyltransferase] S-acetyldihydrolipoyllysine

Modules complete in this genome:
* Citrate cycle, first carbon oxidation, oxaloacetate => 2-oxoglutarate (M00010)
* Citrate cycle, second carbon oxidation, 2-oxoglutarate => oxaloacetate (M00011)
* Gluconeogenesis, oxaloacetate => fructose-6P (M00003)
* Citrate cycle (TCA cycle, Krebs cycle) (M00009)
* Pyruvate oxidation, pyruvate => acetyl-CoA (M00307)
* Methylcitrate cycle (M00982)

Related pathways:
* Glycolysis / Gluconeogenesis; Ascorbate and aldarate metabolism; Fatty acid biosynthesis; Fatty acid degradation; Oxidative phosphorylation; Arginine biosynthesis; Alanine, aspartate and glutamate metabolism; Valine, leucine and isoleucine degradation; Tyrosine metabolism; D-Amino acid metabolism; Glyoxylate and dicarboxylate metabolism
